Xylene degradation - Bacillus amyloliquefaciens CC178
KEGG pathway bamc00622
Organism: Bacillus amyloliquefaciens CC178 (Prokaryotes > Bacteria > Bacilli > Bacillus)
Projected from a reference pathway through KEGG orthologs, so not all of it need apply to this organism.
Only part of this genome's gene assignments is listed here.
Class: Metabolism > Xenobiotics biodegradation and metabolism

## Reactions
  4-Methylcatechol => 2-Hydroxy-5-methyl-cis,cis-muconic semialdehyde. 4-Methylcatechol + Oxygen <=> 2-Hydroxy-5-methyl-cis,cis-muconic semialdehyde (R05295, EC 1.13.11.2). Catalysed by catechol 2,3-dioxygenase: U471_08290.
  2-Hydroxy-5-methyl-cis,cis-muconate <=> 2-Oxo-5-methyl-cis-muconate (R05389, EC 5.3.2.6). Catalysed by 4-oxalocrotonate tautomerase: U471_36100.
  2,3-Dihydroxytoluene => 2-Hydroxy-6-keto-2,4-heptadienoate. 2,3-Dihydroxytoluene + Oxygen <=> 2-Hydroxy-6-keto-2,4-heptadienoate (R04089, EC 1.13.11.2). Catalysed by catechol 2,3-dioxygenase: U471_08290.
